EMBL GEMs Paenibacillus barengoltzii G22: Nucleotide Metabolism
Organism: Paenibacillus barengoltzii G22
4 reactions and 4 genes.
The model file names no subsystems; reactions are grouped by the subsystem or pathway that their identifiers have in BiGG, VMH, KEGG or MetaCyc, so a group may be only a fragment of its pathway.

1. Adenylate kinase (Inorganic triphosphate), EC 2.7.4.3
   AMP + Inorganic triphosphate ⇌ ADP + Diphosphate  (cytosol)
   Genes: C812_RS00275

2. CMP deaminase, EC 3.5.4.12
   CMP + H+ + H2O → Ammonium + UMP  (cytosol)
   Genes: C812_RS04050

3. CTP synthase  NH3, EC 6.3.4.2
   ATP + Ammonium + UTP → ADP + CTP + 2 H+ + Phosphate  (cytosol)
   Genes: C812_RS20840

4. 5-Methylcytosine aminohydrolase, EC 3.5.4.1
   H+ + H2O + 5-Methylcytosine ⇌ Ammonium + Thymine  (cytosol)
   Genes: tadA

Genes: C812_RS00275, C812_RS04050, C812_RS20840, tadA